# Cardiolipin Biosynthesis CL(13:0/13:0/16:0/21:0) (PW308761)

Organism: Mus musculus
Category: Metabolic
Propagated by homology from PW226801

## Description
Cardiolipin (CL) is an important component of the inner mitochondrial membrane where it constitutes about 20% of the total lipid composition. It is essential for the optimal function of numerous enzymes that are involved in mitochondrial energy metabolism (Wikipedia). Cardiolipin biosynthesis occurs mainly in the mitochondria, but there also exists an alternative synthesis route for CDP-diacylglycerol that takes place in the endoplasmic reticulum. This second route may supplement this pathway. All membrane-localized enzymes are coloured dark green in the image. First, dihydroxyacetone phosphate (or glycerone phosphate) from glycolysis is used by the cytosolic enzyme glycerol-3-phosphate dehydrogenase [NAD(+)] to synthesize sn-glycerol 3-phosphate. Second, the mitochondrial outer membrane enzyme glycerol-3-phosphate acyltransferase esterifies an acyl-group to the sn-1 position of sn-glycerol 3-phosphate to form 1-acyl-sn-glycerol 3-phosphate (lysophosphatidic acid or LPA). Third, the enzyme 1-acyl-sn-glycerol-3-phosphate acyltransferase converts LPA into phosphatidic acid (PA or 1,2-diacyl-sn-glycerol 3-phosphate) by esterifying an acyl-group to the sn-2 position of the glycerol backbone. PA is then transferred to the inner mitochondrial membrane to continue cardiolipin synthesis. Fourth, magnesium-dependent phosphatidate cytidylyltransferase catalyzes the conversion of PA into CDP-diacylglycerol. Fifth, CDP-diacylglycerol--glycerol-3-phosphate 3-phosphatidyltransferase synthesizes phosphatidylglycerophosphate (PGP). Sixth, phosphatidylglycerophosphatase and protein-tyrosine phosphatase dephosphorylates PGP to form phosphatidylglycerol (PG). Last, cardiolipin synthase catalyzes the synthesis of cardiolipin by transferring a phosphatidyl group from a second CDP-diacylglycerol to PG. It requires a divalent metal cation cofactor.

## Proteins
Glycerol-3-phosphate dehydrogenase [NAD(+)], cytoplasmic (Gpd1, P13707); Glycerol-3-phosphate dehydrogenase [NAD(+)], cytoplasmic (Gpd1, Q5DTS5); 1-Acyl-sn-glycerol-3-phosphate acyltransferase epsilon (Agpat5, Q9D1E8); 1-acyl-sn-glycerol-3-phosphate acyltransferase epsilon (Agpat5, Q8CGN6); Phosphatidate cytidylyltransferase 2 (Cds2, Q99L43); Phosphatidate cytidylyltransferase 2 (Cds2, Q6NSU1); CDP-diacylglycerol--glycerol-3-phosphate 3-phosphatidyltransferase, mitochondrial (Pgs1, Q8BHF7); CDP-diacylglycerol--glycerol-3-phosphate 3-phosphatidyltransferase, mitochondrial (Pgs1, Q8R4R7); Phosphatidylglycerophosphatase and protein-tyrosine phosphatase 1 (Ptpmt1, Q66GT5); Phosphatidylglycerophosphatase and protein-tyrosine phosphatase 1 (Ptpmt1, Q9D622); Glycerol-3-phosphate acyltransferase; Cardiolipin synthase

## Genes in the diagram
Gpam, Crls1

## Metabolites
Coenzyme A; Cytidine monophosphate; Cytidine triphosphate; Dihydroxyacetone phosphate; Glycerol 3-phosphate; Hydrogen Ion; NAD; NADH; PG(16:0/16:0); Phosphate; Pyrophosphate; Tridecanoyl-CoA; Water

## Reactions among these elements
1. Dihydroxyacetone phosphate + NADH => Glycerol 3-phosphate + NAD; catalysed by Glycerol-3-phosphate dehydrogenase [NAD(+)], cytoplasmic (Gpd1)